Pathway: Metabolic pathways - Salegentibacter mishustinae (part 2 of 6)
KEGG pathway smis01100
Organism: Salegentibacter mishustinae (Prokaryotes > Bacteria > Bacteroidota > Salegentibacter)
The steps and any description are KEGG's general ones. This genome's genes are matched to them by orthology.

Deoxyribonucleotide biosynthesis, ADP/GDP/CDP/UDP => dATP/dGTP/dCTP/dUTP (module M00053, complete in this genome)
2) dADP <=> dATP. ATP + dADP <=> ADP + dATP (R01137, EC 2.7.4.6). Catalysed by nucleoside-diphosphate kinase: LDL76_17020.
3) New starting compound: GDP <=> dGDP. dGDP + Thioredoxin disulfide + H2O <=> GDP + Thioredoxin (R02019, EC 1.17.4.1). Catalysed by ribonucleoside-diphosphate reductase alpha chain: LDL76_12245, LDL76_16600; ribonucleoside-diphosphate reductase beta chain: LDL76_04420, LDL76_12250.
4) dGDP <=> dGTP. ATP + dGDP <=> ADP + dGTP (R01857, EC 2.7.4.6). Catalysed by nucleoside-diphosphate kinase: LDL76_17020.
5) New starting compound: CDP <=> dCDP. dCDP + Thioredoxin disulfide + H2O <=> Thioredoxin + CDP (R02024, EC 1.17.4.1). Catalysed by ribonucleoside-diphosphate reductase alpha chain: LDL76_12245, LDL76_16600; ribonucleoside-diphosphate reductase beta chain: LDL76_04420, LDL76_12250.
6) dCDP <=> dCTP. ATP + dCDP <=> ADP + dCTP (R02326, EC 2.7.4.6). Catalysed by nucleoside-diphosphate kinase: LDL76_17020.
7) New starting compound: UDP <=> dUDP. dUDP + Thioredoxin disulfide + H2O <=> Thioredoxin + UDP (R02018, EC 1.17.4.1). Catalysed by ribonucleoside-diphosphate reductase alpha chain: LDL76_12245, LDL76_16600; ribonucleoside-diphosphate reductase beta chain: LDL76_04420, LDL76_12250.
8) dUDP <=> dUTP. ATP + dUDP <=> ADP + dUTP (R02331, EC 2.7.4.6). Catalysed by nucleoside-diphosphate kinase: LDL76_17020.

Tryptophan biosynthesis, chorismate => tryptophan (module M00023, complete in this genome)
1) Chorismate <=> Anthranilate. Chorismate + Ammonia <=> Anthranilate + Pyruvate + H2O (R00985, EC 4.1.3.27). Catalysed by anthranilate synthase component I: LDL76_10685; anthranilate synthase component II: LDL76_10680. Alternatively: Chorismate + L-Glutamine <=> Anthranilate + Pyruvate + L-Glutamate (R00986, EC 4.1.3.27). Catalysed by anthranilate synthase component I: LDL76_10685; anthranilate synthase component II: LDL76_10680.
2) Anthranilate <=> N-(5-Phospho-D-ribosyl)anthranilate. N-(5-Phospho-D-ribosyl)anthranilate + Diphosphate <=> Anthranilate + 5-Phospho-alpha-D-ribose 1-diphosphate (R01073, EC 2.4.2.18). Catalysed by anthranilate phosphoribosyltransferase: trpD (LDL76_10675).
3) N-(5-Phospho-D-ribosyl)anthranilate <=> 1-(2-Carboxyphenylamino)-1-deoxy-D-ribulose 5-phosphate (R03509, EC 5.3.1.24). Catalysed by phosphoribosylanthranilate isomerase: LDL76_10665.
4) 1-(2-Carboxyphenylamino)-1-deoxy-D-ribulose 5-phosphate <=> Indoleglycerol phosphate. 1-(2-Carboxyphenylamino)-1-deoxy-D-ribulose 5-phosphate <=> Indoleglycerol phosphate + CO2 + H2O (R03508, EC 4.1.1.48). Catalysed by indole-3-glycerol phosphate synthase: trpC (LDL76_10670).
5) Indoleglycerol phosphate <=> L-Tryptophan. L-Serine + Indoleglycerol phosphate <=> L-Tryptophan + D-Glyceraldehyde 3-phosphate + H2O (R02722, EC 4.2.1.20). Catalysed by tryptophan synthase alpha chain: trpA (LDL76_10655); tryptophan synthase beta chain: trpB (LDL76_10660).

Threonine biosynthesis, aspartate => homoserine => threonine (module M00018, complete in this genome)
1) L-Aspartate <=> 4-Phospho-L-aspartate. Reaction R00480 (LDL76_04150, LDL76_13945, thrA), as in step 1 of module M00527.
2) 4-Phospho-L-aspartate <=> L-Aspartate 4-semialdehyde. Reaction R02291 (LDL76_04965), as in step 2 of module M00527.
3) L-Aspartate 4-semialdehyde <=> L-Homoserine. L-Homoserine + NAD+ <=> L-Aspartate 4-semialdehyde + NADH + H+ (R01773, EC 1.1.1.3). Catalysed by bifunctional aspartokinase / homoserine dehydrogenase 1: thrA. Alternatively: L-Homoserine + NADP+ <=> L-Aspartate 4-semialdehyde + NADPH + H+ (R01775, EC 1.1.1.3). Catalysed by bifunctional aspartokinase / homoserine dehydrogenase 1: thrA.
4) L-Homoserine <=> O-Phospho-L-homoserine. ATP + L-Homoserine <=> ADP + O-Phospho-L-homoserine (R01771, EC 2.7.1.39). Catalysed by homoserine kinase: LDL76_15895.
5) O-Phospho-L-homoserine <=> L-Threonine. O-Phospho-L-homoserine + H2O <=> L-Threonine + Orthophosphate (R01466, EC 4.2.3.1). Catalysed by threonine synthase: thrC (LDL76_15890).

Lycopene biosynthesis, geranylgeranyl-PP => lycopene (module M00097, complete in this genome)
1) Geranylgeranyl diphosphate <=> Prephytoene diphosphate. 2 Geranylgeranyl diphosphate <=> Diphosphate + Prephytoene diphosphate (R02065, EC 2.5.1.32). Catalysed by 15-cis-phytoene synthase: LDL76_00235.
2) Prephytoene diphosphate <=> 15-cis-Phytoene. Prephytoene diphosphate <=> Diphosphate + 15-cis-Phytoene (R04218, EC 2.5.1.32). Catalysed by 15-cis-phytoene synthase: LDL76_00235.
3) 15-cis-Phytoene <=> 15,9'-dicis-Phytofluene. Reaction R09653. No gene is listed for this step.
4) 15,9'-dicis-Phytofluene <=> 9,15,9'-tricis-zeta-Carotene. Reaction R09654. No gene is listed for this step.
5) 9,15,9'-tricis-zeta-Carotene <=> 9,9'-dicis-zeta-Carotene. Reaction R09655. No gene is listed for this step.
6) 9,9'-dicis-zeta-Carotene <=> 7,9,9'-tricis-Neurosporene. Reaction R09656. No gene is listed for this step.
7) 7,9,9'-tricis-Neurosporene <=> 7,9,7',9'-tetracis-Lycopene. Reaction R09658. No gene is listed for this step.
8) 7,9,7',9'-tetracis-Lycopene <=> Lycopene. Reaction R07512. No gene is listed for this step.
9) From the product of step 2: 15-cis-Phytoene <=> all-trans-Phytofluene. 15-cis-Phytoene + Acceptor <=> all-trans-Phytofluene + Reduced acceptor (R09692, EC 1.3.99.28, 1.3.99.29, 1.3.99.31). Catalysed by phytoene desaturase: crtI (LDL76_00230).
10) all-trans-Phytofluene <=> all-trans-zeta-Carotene. all-trans-Phytofluene + Acceptor <=> all-trans-zeta-Carotene + Reduced acceptor (R04787, EC 1.3.99.28, 1.3.99.29, 1.3.99.31). Catalysed by phytoene desaturase: crtI.
11) all-trans-zeta-Carotene <=> all-trans-Neurosporene. all-trans-zeta-Carotene + Reduced acceptor + Oxygen <=> all-trans-Neurosporene + 2 H2O + Acceptor (R04798, EC 1.3.99.26, 1.3.99.28, 1.3.99.31). Catalysed by phytoene desaturase: crtI.
12) all-trans-Neurosporene <=> Lycopene. all-trans-Neurosporene + Reduced acceptor + Oxygen <=> Lycopene + Acceptor + 2 H2O (R04800, EC 1.3.99.26, 1.3.99.31). Catalysed by phytoene desaturase: crtI.

Guanine ribonucleotide biosynthesis, IMP => GDP,GTP (module M00050, complete in this genome)
1) IMP <=> Xanthosine 5'-phosphate. IMP + NAD+ + H2O <=> Xanthosine 5'-phosphate + NADH + H+ (R01130, EC 1.1.1.205). Catalysed by IMP dehydrogenase: guaB (LDL76_00290).
2) Xanthosine 5'-phosphate <=> GMP. ATP + Xanthosine 5'-phosphate + Ammonia <=> AMP + Diphosphate + GMP (R01230, EC 6.3.5.2). Catalysed by GMP synthase (glutamine-hydrolysing): guaA (LDL76_11175). Alternatively: ATP + Xanthosine 5'-phosphate + L-Glutamine + H2O <=> AMP + Diphosphate + GMP + L-Glutamate (R01231, EC 6.3.5.2). Catalysed by GMP synthase (glutamine-hydrolysing): guaA.
3) GMP <=> GDP. ATP + GMP <=> ADP + GDP (R00332, EC 2.7.4.8). Catalysed by guanylate kinase: gmk (LDL76_04610).
4) GDP <=> GTP. ATP + GDP <=> ADP + GTP (R00330, EC 2.7.4.6). Catalysed by nucleoside-diphosphate kinase: LDL76_17020.

Pyrimidine ribonucleotide biosynthesis, UMP => UDP/UTP,CDP/CTP (module M00052, complete in this genome)
1) UMP <=> UDP. ATP + UMP <=> ADP + UDP (R00158, EC 2.7.4.22). Catalysed by uridylate kinase: pyrH (LDL76_06670).
2) UDP <=> UTP. ATP + UDP <=> ADP + UTP (R00156, EC 2.7.4.6). Catalysed by nucleoside-diphosphate kinase: LDL76_17020.
3) UTP <=> CTP. ATP + UTP + Ammonia <=> ADP + Orthophosphate + CTP (R00571, EC 6.3.4.2). Catalysed by CTP synthase: LDL76_11375. Alternatively: ATP + UTP + L-Glutamine + H2O <=> ADP + Orthophosphate + CTP + L-Glutamate (R00573, EC 6.3.4.2). Catalysed by CTP synthase: LDL76_11375.
4) CTP <=> CDP. ATP + CDP <=> ADP + CTP (R00570, EC 2.7.4.6). Catalysed by nucleoside-diphosphate kinase: LDL76_17020.

Pantothenate biosynthesis, valine/L-aspartate => pantothenate (module M00119, complete in this genome)
1) L-Valine <=> 3-Methyl-2-oxobutanoic acid. Reaction R01214 (LDL76_10120, LDL76_13630), as in step 5 of module M00019.
2) 3-Methyl-2-oxobutanoic acid <=> 2-Dehydropantoate. 5,10-Methylenetetrahydrofolate + 3-Methyl-2-oxobutanoic acid + H2O <=> Tetrahydrofolate + 2-Dehydropantoate (R01226, EC 2.1.2.11). Catalysed by 3-methyl-2-oxobutanoate hydroxymethyltransferase: panB (LDL76_16375).
3) 2-Dehydropantoate <=> (R)-Pantoate. (R)-Pantoate + NADP+ <=> 2-Dehydropantoate + NADPH + H+ (R02472, EC 1.1.1.169). Catalysed by 2-dehydropantoate 2-reductase: LDL76_06960.
4) New starting compound: L-Aspartate <=> beta-Alanine. L-Aspartate <=> beta-Alanine + CO2 (R00489, EC 4.1.1.11). Catalysed by aspartate 1-decarboxylase: LDL76_04030.
5) (R)-Pantoate + beta-Alanine <=> Pantothenate. ATP + (R)-Pantoate + beta-Alanine <=> AMP + Diphosphate + Pantothenate (R02473, EC 6.3.2.1). Catalysed by pantoate--beta-alanine ligase: panC (LDL76_04025).

Pentose phosphate pathway, non-oxidative phase, fructose-6P => ribose-5P (module M00007, complete in this genome)
1) D-Fructose 6-phosphate + D-Glyceraldehyde 3-phosphate <=> D-Erythrose 4-phosphate + D-Xylulose 5-phosphate (R01067, EC 2.2.1.1). Catalysed by transketolase: LDL76_00160, LDL76_00165, LDL76_09485, LDL76_09490.
2) D-Erythrose 4-phosphate + D-Fructose 6-phosphate <=> Sedoheptulose 7-phosphate + D-Glyceraldehyde 3-phosphate. Sedoheptulose 7-phosphate + D-Glyceraldehyde 3-phosphate <=> D-Erythrose 4-phosphate + D-Fructose 6-phosphate (R08575, EC 2.2.1.2). Catalysed by transaldolase: fsa (LDL76_09480), fsa (LDL76_10935).
3) Sedoheptulose 7-phosphate + D-Glyceraldehyde 3-phosphate <=> D-Ribose 5-phosphate + D-Xylulose 5-phosphate (R01641, EC 2.2.1.1). Catalysed by transketolase: LDL76_00160, LDL76_00165, LDL76_09485, LDL76_09490.
4) D-Xylulose 5-phosphate <=> D-Ribulose 5-phosphate. D-Ribulose 5-phosphate <=> D-Xylulose 5-phosphate (R01529, EC 5.1.3.1). Catalysed by ribulose-phosphate 3-epimerase: rpe (LDL76_09040).
5) D-Ribulose 5-phosphate <=> D-Ribose 5-phosphate. D-Ribose 5-phosphate <=> D-Ribulose 5-phosphate (R01056, EC 5.3.1.6). Catalysed by ribose 5-phosphate isomerase B: rpiB (LDL76_05170).

Coenzyme A biosynthesis, pantothenate => CoA (module M00120, complete in this genome)
1) Pantothenate <=> D-4'-Phosphopantothenate. ATP + Pantothenate <=> ADP + D-4'-Phosphopantothenate (R03018, EC 2.7.1.33). Catalysed by type III pantothenate kinase: LDL76_07125.
2) D-4'-Phosphopantothenate <=> (R)-4'-Phosphopantothenoyl-L-cysteine. CTP + D-4'-Phosphopantothenate + L-Cysteine <=> CMP + Diphosphate + (R)-4'-Phosphopantothenoyl-L-cysteine (R04231, EC 6.3.2.5). Catalysed by phosphopantothenoylcysteine decarboxylase / phosphopantothenate---cysteine ligase: coaBC (LDL76_17295).
3) (R)-4'-Phosphopantothenoyl-L-cysteine <=> Pantetheine 4'-phosphate. (R)-4'-Phosphopantothenoyl-L-cysteine <=> Pantetheine 4'-phosphate + CO2 (R03269, EC 4.1.1.36). Catalysed by phosphopantothenoylcysteine decarboxylase / phosphopantothenate---cysteine ligase: coaBC.
4) Pantetheine 4'-phosphate <=> Dephospho-CoA. ATP + Pantetheine 4'-phosphate <=> Diphosphate + Dephospho-CoA (R03035, EC 2.7.7.3). Catalysed by pantetheine-phosphate adenylyltransferase: coaD (LDL76_10575).
5) Dephospho-CoA <=> CoA. ATP + Dephospho-CoA <=> ADP + CoA (R00130, EC 2.7.1.24). Catalysed by dephospho-CoA kinase: coaE (LDL76_17265).

Biotin biosynthesis, pimeloyl-ACP/CoA => biotin (module M00123, complete in this genome)
1) Pimeloyl-[acyl-carrier protein] <=> 8-Amino-7-oxononanoate. Pimeloyl-[acyl-carrier protein] + L-Alanine <=> 8-Amino-7-oxononanoate + Acyl-carrier protein + CO2 (R10124, EC 2.3.1.47). Catalysed by 8-amino-7-oxononanoate synthase: LDL76_03945.
2) New starting compound: Pimeloyl-CoA <=> 8-Amino-7-oxononanoate. Pimeloyl-CoA + L-Alanine <=> 8-Amino-7-oxononanoate + CoA + CO2 (R03210, EC 2.3.1.47). Catalysed by 8-amino-7-oxononanoate synthase: LDL76_03945.
3) 8-Amino-7-oxononanoate <=> 7,8-Diaminononanoate. S-Adenosyl-L-methionine + 8-Amino-7-oxononanoate <=> S-Adenosyl-4-methylthio-2-oxobutanoate + 7,8-Diaminononanoate (R03231, EC 2.6.1.62). Catalysed by adenosylmethionine---8-amino-7-oxononanoate aminotransferase: bioA (LDL76_03930).
4) 7,8-Diaminononanoate <=> Dethiobiotin. ATP + 7,8-Diaminononanoate + CO2 <=> ADP + Orthophosphate + Dethiobiotin (R03182, EC 6.3.3.3). Catalysed by dethiobiotin synthetase: bioD (LDL76_03935).
5) Dethiobiotin <=> Biotin. Dethiobiotin + Sulfur donor + 2 S-Adenosyl-L-methionine + 2 e- + 2 H+ <=> Biotin + 2 L-Methionine + 2 5'-Deoxyadenosine (R01078, EC 2.8.1.6). Catalysed by biotin synthase: bioB (LDL76_03915).

Adenine ribonucleotide biosynthesis, IMP => ADP,ATP (module M00049, complete in this genome)
1) IMP <=> N6-(1,2-Dicarboxyethyl)-AMP. GTP + IMP + L-Aspartate <=> GDP + Orthophosphate + N6-(1,2-Dicarboxyethyl)-AMP (R01135, EC 6.3.4.4). Catalysed by adenylosuccinate synthase: LDL76_17085.
2) N6-(1,2-Dicarboxyethyl)-AMP <=> AMP. N6-(1,2-Dicarboxyethyl)-AMP <=> Fumarate + AMP (R01083, EC 4.3.2.2). Catalysed by adenylosuccinate lyase: purB.
3) AMP <=> ADP. ATP + AMP <=> 2 ADP (R00127, EC 2.7.4.3). Catalysed by adenylate kinase: LDL76_02685.
4) ADP <=> ATP. ATP + NDP <=> ADP + Nucleoside triphosphate (R00331, EC 2.7.4.6). Catalysed by nucleoside-diphosphate kinase: LDL76_17020.

CMP-KDO biosynthesis, ribulose-5P => CMP-KDO (module M00063, complete in this genome)
1) D-Ribulose 5-phosphate <=> D-Arabinose 5-phosphate. D-Arabinose 5-phosphate <=> D-Ribulose 5-phosphate (R01530, EC 5.3.1.13). Catalysed by arabinose-5-phosphate isomerase: LDL76_01670.
2) D-Arabinose 5-phosphate <=> 3-Deoxy-D-manno-octulosonate 8-phosphate. 3-Deoxy-D-manno-octulosonate 8-phosphate + Orthophosphate <=> Phosphoenolpyruvate + D-Arabinose 5-phosphate + H2O (R03254, EC 2.5.1.55). Catalysed by 2-dehydro-3-deoxyphosphooctonate aldolase (KDO 8-P synthase): kdsA (LDL76_00450).
3) 3-Deoxy-D-manno-octulosonate 8-phosphate <=> 3-Deoxy-D-manno-octulosonate. 3-Deoxy-D-manno-octulosonate 8-phosphate + H2O <=> 3-Deoxy-D-manno-octulosonate + Orthophosphate (R03350, EC 3.1.3.45). Catalysed by 3-deoxy-D-manno-octulosonate 8-phosphate phosphatase (KDO 8-P phosphatase): LDL76_15160.
4) 3-Deoxy-D-manno-octulosonate <=> CMP-3-deoxy-D-manno-octulosonate. CTP + 3-Deoxy-D-manno-octulosonate <=> Diphosphate + CMP-3-deoxy-D-manno-octulosonate (R03351, EC 2.7.7.38). Catalysed by 3-deoxy-manno-octulosonate cytidylyltransferase (CMP-KDO synthetase): kdsB (LDL76_12220).

Histidine degradation, histidine => N-formiminoglutamate => glutamate (module M00045, complete in this genome)
1) L-Histidine <=> Urocanate. L-Histidine <=> Urocanate + Ammonia (R01168, EC 4.3.1.3). Catalysed by histidine ammonia-lyase: LDL76_14235, hutH (LDL76_15415).
2) Urocanate <=> 4-Imidazolone-5-propanoate. 4-Imidazolone-5-propanoate <=> Urocanate + H2O (R02914, EC 4.2.1.49). Catalysed by urocanate hydratase: LDL76_07510.
3) 4-Imidazolone-5-propanoate <=> N-Formimino-L-glutamate. 4-Imidazolone-5-propanoate + H2O <=> N-Formimino-L-glutamate (R02288, EC 3.5.2.7). Catalysed by imidazolonepropionase: hutI (LDL76_17165).
4) N-Formimino-L-glutamate <=> N-Formyl-L-glutamate. Reaction R02286. No gene is listed for this step.
5) N-Formyl-L-glutamate <=> L-Glutamate. Reaction R00525. No gene is listed for this step.
- Alternative to steps 4-5: N-Formimino-L-glutamate <=> L-Glutamate. N-Formimino-L-glutamate + H2O <=> L-Glutamate + Formamide (R02285, EC 3.5.3.8). Catalysed by formiminoglutamase: LDL76_17170.

Glycine cleavage system (module M00621, complete in this genome)
1) Glycine + Lipoylprotein <=> [Protein]-S8-aminomethyldihydrolipoyllysine + CO2 (R03425, EC 1.4.4.2). Catalysed by glycine cleavage system P protein (glycine dehydrogenase): gcvP (LDL76_02725).
2) [Protein]-S8-aminomethyldihydrolipoyllysine + Tetrahydrofolate <=> Dihydrolipoylprotein + 5,10-Methylenetetrahydrofolate + Ammonia (R04125, EC 2.1.2.10). Catalysed by glycine cleavage system T protein (aminomethyltransferase): gcvT (LDL76_15425).
3) Dihydrolipoylprotein <=> Lipoylprotein. Dihydrolipoylprotein + NAD+ <=> Lipoylprotein + NADH + H+ (R03815, EC 1.8.1.4). Catalysed by dihydrolipoyl dehydrogenase: lpdA.
4) From the substrate of step 2: Glycine + Tetrahydrofolate <=> Ammonia + 5,10-Methylenetetrahydrofolate. Glycine + Tetrahydrofolate + NAD+ <=> 5,10-Methylenetetrahydrofolate + Ammonia + CO2 + NADH + H+ (R01221, EC 1.4.1.27). Catalysed by glycine cleavage system P protein (glycine dehydrogenase): gcvP; dihydrolipoyl dehydrogenase: lpdA; glycine cleavage system T protein (aminomethyltransferase): gcvT; glycine cleavage system H protein: gcvH (LDL76_02910), gcvH (LDL76_03575).

Galactose degradation, Leloir pathway, galactose => alpha-D-glucose-1P (module M00632, complete in this genome)
1) D-Galactose <=> alpha-D-Galactose (R10619, EC 5.1.3.3). Catalysed by aldose 1-epimerase: LDL76_16625.
2) alpha-D-Galactose <=> alpha-D-Galactose 1-phosphate. ATP + alpha-D-Galactose <=> ADP + alpha-D-Galactose 1-phosphate (R01092, EC 2.7.1.6). Catalysed by galactokinase: galK (LDL76_02825).
3) alpha-D-Galactose 1-phosphate + UDP-glucose <=> UDP-alpha-D-galactose + D-Glucose 1-phosphate. UDP-glucose + alpha-D-Galactose 1-phosphate <=> D-Glucose 1-phosphate + UDP-alpha-D-galactose (R00955, EC 2.7.7.12). Catalysed by UDPglucose--hexose-1-phosphate uridylyltransferase: LDL76_02830.
4) UDP-alpha-D-galactose <=> UDP-glucose. UDP-glucose <=> UDP-alpha-D-galactose (R00291, EC 5.1.3.2). Catalysed by UDP-glucose 4-epimerase: galE (LDL76_14780).

Leucine biosynthesis, 2-oxoisovalerate => 2-oxoisocaproate (module M00432, complete in this genome)
1) 3-Methyl-2-oxobutanoic acid + Acetyl-CoA <=> alpha-Isopropylmalate. alpha-Isopropylmalate + CoA <=> Acetyl-CoA + 3-Methyl-2-oxobutanoic acid + H2O (R01213, EC 2.3.3.13). Catalysed by 2-isopropylmalate synthase: LDL76_16395.
2) alpha-Isopropylmalate => (2R,3S)-3-Isopropylmalate. alpha-Isopropylmalate <=> 2-Isopropylmaleate + H2O (R03968, EC 4.2.1.33). Catalysed by 3-isopropylmalate/(R)-2-methylmalate dehydratase large subunit: leuC (LDL76_16400); 3-isopropylmalate/(R)-2-methylmalate dehydratase small subunit: leuD (LDL76_16405). Then: (2R,3S)-3-Isopropylmalate <=> 2-Isopropylmaleate + H2O (R04001, EC 4.2.1.33). Catalysed by 3-isopropylmalate/(R)-2-methylmalate dehydratase large subunit: leuC; 3-isopropylmalate/(R)-2-methylmalate dehydratase small subunit: leuD.
3) (2R,3S)-3-Isopropylmalate <=> 4-Methyl-2-oxopentanoate. (2R,3S)-3-Isopropylmalate + NAD+ <=> (2S)-2-Isopropyl-3-oxosuccinate + NADH + H+ (R04426, EC 1.1.1.85). Catalysed by 3-isopropylmalate dehydrogenase: leuB (LDL76_16410). Then: 4-Methyl-2-oxopentanoate + CO2 <=> (2S)-2-Isopropyl-3-oxosuccinate (R01652). Non-enzymatic.

Fatty acid biosynthesis, initiation (module M00082, complete in this genome)
1) Acetyl-CoA <=> Malonyl-CoA. ATP + Acetyl-CoA + HCO3- <=> ADP + Orthophosphate + Malonyl-CoA (R00742, EC 6.4.1.2). Catalysed by acetyl-CoA carboxylase, biotin carboxylase subunit: accC (LDL76_05475), accC (LDL76_15245); acetyl-CoA carboxylase carboxyl transferase subunit alpha: LDL76_00145; acetyl-CoA carboxylase carboxyl transferase subunit beta: accD (LDL76_09065); acetyl-CoA carboxylase biotin carboxyl carrier protein: accB (LDL76_05470).
2) Malonyl-CoA <=> Malonyl-[acyl-carrier protein]. Malonyl-CoA + Acyl-carrier protein <=> CoA + Malonyl-[acyl-carrier protein] (R01626, EC 2.3.1.39). Catalysed by [acyl-carrier-protein] S-malonyltransferase: fabD (LDL76_08105).
3) From the substrate of step 1: Acetyl-CoA <=> Acetyl-[acyl-carrier protein]. Reaction R01624. No gene is listed for this step.
4) Acetyl-[acyl-carrier protein] + Malonyl-[acyl-carrier protein] <=> Acetoacetyl-[acp]. Reaction R04355 (LDL76_14260, LDL76_14275, LDL76_14595, fabF), as in step 1 of module M00083.
- Alternative to steps 3-4: Acetyl-CoA + Malonyl-[acyl-carrier protein] <=> Acetoacetyl-[acp]. Acetyl-CoA + Malonyl-[acyl-carrier protein] <=> Acetoacetyl-[acp] + CoA + CO2 (R10707, EC 2.3.1.180). Catalysed by 3-oxoacyl-[acyl-carrier-protein] synthase III: LDL76_01360, LDL76_02730, LDL76_05465.

dTDP-L-Rha biosynthesis, Glc-1P => dTDP-L-Rha (module M00793, complete in this genome)
1) D-Glucose 1-phosphate <=> dTDP-glucose. dTTP + D-Glucose 1-phosphate <=> Diphosphate + dTDP-glucose (R02328, EC 2.7.7.24). Catalysed by glucose-1-phosphate thymidylyltransferase: LDL76_05580, rfbA (LDL76_16145).
2) dTDP-glucose <=> dTDP-4-oxo-6-deoxy-D-glucose. dTDP-glucose <=> dTDP-4-oxo-6-deoxy-D-glucose + H2O (R06513, EC 4.2.1.46). Catalysed by dTDP-glucose 4,6-dehydratase: LDL76_05015, rfbB (LDL76_16150).
3) dTDP-4-oxo-6-deoxy-D-glucose <=> dTDP-4-dehydro-beta-L-rhamnose (R06514, EC 5.1.3.13). Catalysed by dTDP-4-dehydrorhamnose 3,5-epimerase: rfbC (LDL76_05025).
4) dTDP-4-dehydro-beta-L-rhamnose <=> dTDP-L-rhamnose. dTDP-L-rhamnose + NADP+ <=> dTDP-4-dehydro-beta-L-rhamnose + NADPH + H+ (R02777, EC 1.1.1.133). Catalysed by dTDP-4-dehydrorhamnose reductase: rfbD (LDL76_05020).

Lipoic acid biosynthesis, plants and bacteria, octanoyl-ACP => dihydrolipoyl-E2/H (module M00881, complete in this genome)
1) Octanoyl-[acp] <=> [Lipoyl-carrier protein E2]-N6-octanoyl-L-lysine. Octanoyl-[acp] + Lipoyl-carrier protein E2 <=> [Lipoyl-carrier protein E2]-N6-octanoyl-L-lysine + Acyl-carrier protein (R12427, EC 2.3.1.181). Catalysed by lipoyl(octanoyl) transferase: lipB (LDL76_07360).
2) [Lipoyl-carrier protein E2]-N6-octanoyl-L-lysine <=> Enzyme N6-(dihydrolipoyl)lysine. [Lipoyl-carrier protein E2]-N6-octanoyl-L-lysine + [Fe-S] cluster scaffold protein carrying a [4Fe-4S]2+ cluster + 2 S-Adenosyl-L-methionine + 2 Reduced [2Fe-2S] ferredoxin + 8 H+ <=> Enzyme N6-(dihydrolipoyl)lysine + [Fe-S] cluster scaffold protein + 2 Hydrogen sulfide + 4 Fe2+ + 2 L-Methionine + 2 5'-Deoxyadenosine + 2 Oxidized [2Fe-2S] ferredoxin (R12423, EC 2.8.1.8). Catalysed by lipoyl synthase: lipA (LDL76_10455).
3) From the substrate of step 1: Octanoyl-[acp] <=> [Glycine cleavage system H]-N6-octanoyl-L-lysine. Octanoyl-[acp] + Glycine cleavage system H <=> [Glycine cleavage system H]-N6-octanoyl-L-lysine + Acyl-carrier protein (R12428, EC 2.3.1.181). Catalysed by lipoyl(octanoyl) transferase: lipB.
4) [Glycine cleavage system H]-N6-octanoyl-L-lysine <=> Dihydrolipoylprotein. [Glycine cleavage system H]-N6-octanoyl-L-lysine + [Fe-S] cluster scaffold protein carrying a [4Fe-4S]2+ cluster + 2 S-Adenosyl-L-methionine + 2 Reduced [2Fe-2S] ferredoxin + 8 H+ <=> Dihydrolipoylprotein + [Fe-S] cluster scaffold protein + 2 Hydrogen sulfide + 4 Fe2+ + 2 L-Methionine + 2 5'-Deoxyadenosine + 2 Oxidized [2Fe-2S] ferredoxin (R12424, EC 2.8.1.8). Catalysed by lipoyl synthase: lipA.

Proline metabolism (module M00972, complete in this genome)
1) L-Ornithine <=> L-Glutamate 5-semialdehyde. L-Ornithine + 2-Oxoglutarate <=> L-Glutamate 5-semialdehyde + L-Glutamate (R00667, EC 2.6.1.13). Catalysed by ornithine--oxo-acid transaminase: rocD (LDL76_12650).
2) L-Glutamate 5-semialdehyde <=> (S)-1-Pyrroline-5-carboxylate. L-Glutamate 5-semialdehyde <=> (S)-1-Pyrroline-5-carboxylate + H2O (R03314). Non-enzymatic.
3) (S)-1-Pyrroline-5-carboxylate <=> L-Proline. L-Proline + NAD+ <=> (S)-1-Pyrroline-5-carboxylate + NADH + H+ (R01248, EC 1.5.1.2). Catalysed by pyrroline-5-carboxylate reductase: proC (LDL76_15855), proC (LDL76_16440). Alternatively: L-Proline + NADP+ <=> (S)-1-Pyrroline-5-carboxylate + NADPH + H+ (R01251, EC 1.5.1.2). Catalysed by pyrroline-5-carboxylate reductase: proC.
4) L-Proline <=> (S)-1-Pyrroline-5-carboxylate. L-Proline + Quinone <=> (S)-1-Pyrroline-5-carboxylate + Hydroquinone (R01253, EC 1.5.5.2). Catalysed by proline dehydrogenase: LDL76_09020, LDL76_15445.

UDP-GalNAcA biosynthesis, UDP-GlcNAc => UDP-GalNAcA (module M01036, complete in this genome)
1) UDP-N-acetyl-alpha-D-glucosamine <=> UDP-N-acetyl-2-amino-2-deoxy-D-glucuronate. UDP-N-acetyl-alpha-D-glucosamine + 2 NAD+ + H2O <=> UDP-N-acetyl-2-amino-2-deoxy-D-glucuronate + 2 NADH + 2 H+ (R00421, EC 1.1.1.136). Catalysed by UDP-N-acetyl-D-glucosamine/UDP-N-acetyl-D-galactosamine dehydrogenase: LDL76_16120.
2) UDP-N-acetyl-2-amino-2-deoxy-D-glucuronate <=> UDP-N-acetyl-D-galactosaminuronic acid (R08706, EC 5.1.3.45). Catalysed by UDP-N-acetylglucosamine/UDP-N-acetyl-alpha-D-glucosaminouronate 4-epimerase: LDL76_16125.
3) From the substrate of step 1: UDP-N-acetyl-alpha-D-glucosamine <=> UDP-N-acetyl-D-galactosamine (R00418, EC 5.1.3.7). Catalysed by UDP-N-acetylglucosamine/UDP-N-acetyl-alpha-D-glucosaminouronate 4-epimerase: LDL76_16125.
4) UDP-N-acetyl-D-galactosamine <=> UDP-N-acetyl-D-galactosaminuronic acid. UDP-N-acetyl-D-galactosamine + 2 NAD+ + H2O <=> UDP-N-acetyl-D-galactosaminuronic acid + 2 NADH + 2 H+ (R06894, EC 1.1.1.-). Catalysed by UDP-N-acetyl-D-glucosamine/UDP-N-acetyl-D-galactosamine dehydrogenase: LDL76_16120.

Zeaxanthin biosynthesis, lycopene => beta-carotene => zeaxanthin (module M01045, complete in this genome)
1) Lycopene <=> gamma-Carotene (R05341, EC 5.5.1.19). Catalysed by lycopene beta-cyclase: LDL76_00245.
2) gamma-Carotene <=> beta-Carotene (R03824, EC 5.5.1.19). Catalysed by lycopene beta-cyclase: LDL76_00245.
3) beta-Carotene => beta-Cryptoxanthin. beta-Carotene + 2 Reduced ferredoxin + H+ + Oxygen <=> beta-Cryptoxanthin + 2 Oxidized ferredoxin + H2O (R07558, EC 1.14.15.24). Catalysed by beta-carotene 3-hydroxylase: LDL76_00240.
4) beta-Cryptoxanthin => Zeaxanthin. beta-Cryptoxanthin + 2 Reduced ferredoxin + H+ + Oxygen <=> Zeaxanthin + 2 Oxidized ferredoxin + H2O (R07559, EC 1.14.15.24). Catalysed by beta-carotene 3-hydroxylase: LDL76_00240.

C10-C20 isoprenoid biosynthesis, bacteria (module M00364, complete in this genome)
1) Dimethylallyl diphosphate + Isopentenyl diphosphate <=> Geranyl diphosphate. Dimethylallyl diphosphate + Isopentenyl diphosphate <=> Diphosphate + Geranyl diphosphate (R01658, EC 2.5.1.1). Catalysed by geranylgeranyl diphosphate synthase, type II: LDL76_06570.
2) Geranyl diphosphate + Isopentenyl diphosphate <=> trans,trans-Farnesyl diphosphate. Geranyl diphosphate + Isopentenyl diphosphate <=> Diphosphate + trans,trans-Farnesyl diphosphate (R02003, EC 2.5.1.10). Catalysed by geranylgeranyl diphosphate synthase, type II: LDL76_06570.
3) trans,trans-Farnesyl diphosphate + Isopentenyl diphosphate <=> Geranylgeranyl diphosphate. trans,trans-Farnesyl diphosphate + Isopentenyl diphosphate <=> Diphosphate + Geranylgeranyl diphosphate (R02061, EC 2.5.1.29). Catalysed by geranylgeranyl diphosphate synthase, type II: LDL76_06570.

Proline biosynthesis, glutamate => proline (module M00015, complete in this genome)
1) L-Glutamate <=> L-Glutamyl 5-phosphate. ATP + L-Glutamate <=> ADP + L-Glutamyl 5-phosphate (R00239, EC 2.7.2.11). Catalysed by glutamate 5-kinase: proB (LDL76_15860).
2) L-Glutamyl 5-phosphate <=> L-Glutamate 5-semialdehyde. L-Glutamate 5-semialdehyde + Orthophosphate + NADP+ <=> L-Glutamyl 5-phosphate + NADPH + H+ (R03313, EC 1.2.1.41). Catalysed by glutamate-5-semialdehyde dehydrogenase: LDL76_15865.
3) L-Glutamate 5-semialdehyde <=> (S)-1-Pyrroline-5-carboxylate. L-Glutamate 5-semialdehyde <=> (S)-1-Pyrroline-5-carboxylate + H2O (R03314). Non-enzymatic.
4) (S)-1-Pyrroline-5-carboxylate <=> L-Proline. Reaction R01251 (proC), as in step 3 of module M00972.

Phosphatidylethanolamine (PE) biosynthesis, PA => PS => PE (module M00093, complete in this genome)
1) Phosphatidate <=> CDP-diacylglycerol. CTP + Phosphatidate <=> Diphosphate + CDP-diacylglycerol (R01799, EC 2.7.7.41). Catalysed by phosphatidate cytidylyltransferase: LDL76_10510.
2) CDP-diacylglycerol <=> Phosphatidylserine. CDP-diacylglycerol + L-Serine <=> CMP + Phosphatidylserine (R01800, EC 2.7.8.8). Catalysed by CDP-diacylglycerol---serine O-phosphatidyltransferase: LDL76_01690.
3) Phosphatidylserine <=> Phosphatidylethanolamine. Phosphatidylserine <=> Phosphatidylethanolamine + CO2 (R02055, EC 4.1.1.65). Catalysed by phosphatidylserine decarboxylase: LDL76_10505.

Glycogen biosynthesis, glucose-1P => glycogen/starch (module M00854, complete in this genome)
1) D-Glucose 1-phosphate <=> UDP-glucose. Reaction R00289. No gene is listed for this step.
2) UDP-glucose <=> Amylose. Reaction R00292. No gene is listed for this step.
3) From the substrate of step 1: D-Glucose 1-phosphate <=> ADP-glucose. ATP + D-Glucose 1-phosphate <=> Diphosphate + ADP-glucose (R00948, EC 2.7.7.27). Catalysed by glucose-1-phosphate adenylyltransferase: LDL76_06975.
4) ADP-glucose <=> Amylose. ADP-glucose + Amylose <=> ADP + Amylose (R02421, EC 2.4.1.21). Catalysed by starch synthase: LDL76_04020, LDL76_06980.
5) Amylose <=> Starch (R02110, EC 2.4.1.18). Catalysed by 1,4-alpha-glucan branching enzyme: glgB (LDL76_06970).

GDP-Man biosynthesis, Fru-6P => GDP-Man (module M01000, complete in this genome)
1) D-Fructose 6-phosphate <=> D-Mannose 6-phosphate. D-Mannose 6-phosphate <=> D-Fructose 6-phosphate (R00772, EC 5.3.1.8). Catalysed by mannose-6-phosphate isomerase: LDL76_14095.
2) D-Mannose 6-phosphate <=> D-Mannose 1-phosphate (R01818, EC 5.4.2.8). Catalysed by phosphomannomutase: glmM (LDL76_16215).
3) D-Mannose 1-phosphate <=> GDP-mannose. GTP + D-Mannose 1-phosphate <=> Diphosphate + GDP-mannose (R00885, EC 2.7.7.13). Catalysed by mannose-1-phosphate guanylyltransferase: LDL76_02765.

Phosphate acetyltransferase-acetate kinase pathway, acetyl-CoA => acetate (module M00579, complete in this genome)
1) Acetyl-CoA <=> Acetyl phosphate. Acetyl-CoA + Orthophosphate <=> CoA + Acetyl phosphate (R00230, EC 2.3.1.8). Catalysed by phosphate acetyltransferase: pta (LDL76_12315).
2) Acetyl phosphate <=> Acetate. ATP + Acetate <=> ADP + Acetyl phosphate (R00315, EC 2.7.2.1). Catalysed by acetate kinase: LDL76_12320.

Tetrahydrofolate biosynthesis, GTP => THF (module M00126, partly present)
1) GTP <=> Formamidopyrimidine nucleoside triphosphate. GTP + H2O <=> Formamidopyrimidine nucleoside triphosphate (R00428, EC 3.5.4.16). Catalysed by GTP cyclohydrolase IA: folE (LDL76_02105), folE (LDL76_13740).
2) Formamidopyrimidine nucleoside triphosphate <=> 2,5-Diaminopyrimidine nucleoside triphosphate. Formamidopyrimidine nucleoside triphosphate + H2O <=> 2,5-Diaminopyrimidine nucleoside triphosphate + Formate (R05046, EC 3.5.4.16). Catalysed by GTP cyclohydrolase IA: folE.
3) 2,5-Diaminopyrimidine nucleoside triphosphate <=> 2,5-Diamino-6-(5'-triphosphoryl-3',4'-trihydroxy-2'-oxopentyl)-amino-4-oxopyrimidine (R05048, EC 3.5.4.16). Catalysed by GTP cyclohydrolase IA: folE.
4) 2,5-Diamino-6-(5'-triphosphoryl-3',4'-trihydroxy-2'-oxopentyl)-amino-4-oxopyrimidine <=> 7,8-Dihydroneopterin 3'-triphosphate. 7,8-Dihydroneopterin 3'-triphosphate + H2O <=> 2,5-Diamino-6-(5'-triphosphoryl-3',4'-trihydroxy-2'-oxopentyl)-amino-4-oxopyrimidine (R04639, EC 3.5.4.16). Catalysed by GTP cyclohydrolase IA: folE.
5) 7,8-Dihydroneopterin 3'-triphosphate <=> Dihydroneopterin phosphate. Reaction R04638. No gene is listed for this step.
6) Dihydroneopterin phosphate <=> 7,8-Dihydroneopterin. Reaction R04621. No gene is listed for this step.
- Alternative to steps 5-6: 7,8-Dihydroneopterin 3'-triphosphate <=> 7,8-Dihydroneopterin. 7,8-Dihydroneopterin 3'-triphosphate + 3 H2O <=> 7,8-Dihydroneopterin + 3 Orthophosphate (R04620, EC 3.1.3.1). Catalysed by alkaline phosphatase D: LDL76_17025.
7) 7,8-Dihydroneopterin <=> 6-(Hydroxymethyl)-7,8-dihydropterin. 7,8-Dihydroneopterin <=> Glycolaldehyde + 6-(Hydroxymethyl)-7,8-dihydropterin (R03504, EC 4.1.2.25). Catalysed by 7,8-dihydroneopterin aldolase/epimerase/oxygenase: folB (LDL76_05140).
8) 6-(Hydroxymethyl)-7,8-dihydropterin <=> 6-Hydroxymethyl-7,8-dihydropterin diphosphate. Reaction R03503. No gene is listed for this step.
9) From the product of step 7: 6-(Hydroxymethyl)-7,8-dihydropterin <=> Dihydropteroate. 6-(Hydroxymethyl)-7,8-dihydropterin + 4-Aminobenzoate <=> Dihydropteroate + H2O (R03066, EC 2.5.1.15). Catalysed by dihydropteroate synthase: folP (LDL76_09290).
10) From the product of step 8: 6-Hydroxymethyl-7,8-dihydropterin diphosphate <=> Dihydropteroate. 6-Hydroxymethyl-7,8-dihydropterin diphosphate + 4-Aminobenzoate <=> Diphosphate + Dihydropteroate (R03067, EC 2.5.1.15). Catalysed by dihydropteroate synthase: folP.
11) Dihydropteroate <=> Dihydrofolate. ATP + Dihydropteroate + L-Glutamate <=> ADP + Orthophosphate + Dihydrofolate (R02237, EC 6.3.2.12, 6.3.2.17). Catalysed by dihydrofolate synthase / folylpolyglutamate synthase: LDL76_02055.
12) Dihydrofolate <=> Tetrahydrofolate. Tetrahydrofolate + NAD+ <=> Dihydrofolate + NADH + H+ (R00936, EC 1.5.1.3). Catalysed by dihydrofolate reductase: LDL76_08120. Alternatively: Tetrahydrofolate + NADP+ <=> Dihydrofolate + NADPH + H+ (R00939, EC 1.5.1.3). Catalysed by dihydrofolate reductase: LDL76_08120.

Pentose phosphate pathway (Pentose phosphate cycle) (module M00004, partly present)
1) beta-D-Glucose 6-phosphate <=> D-Glucono-1,5-lactone 6-phosphate. Reaction R02736 or R10907. No gene is listed for this step.
2) D-Glucono-1,5-lactone 6-phosphate <=> 6-Phospho-D-gluconate. D-Glucono-1,5-lactone 6-phosphate + H2O <=> 6-Phospho-D-gluconate (R02035, EC 3.1.1.31). Catalysed by 6-phosphogluconolactonase: LDL76_14815.
3) 6-Phospho-D-gluconate <=> D-Ribulose 5-phosphate. 6-Phospho-D-gluconate + NADP+ <=> D-Ribulose 5-phosphate + CO2 + NADPH + H+ (R01528, EC 1.1.1.44). Catalysed by 6-phosphogluconate dehydrogenase: gndA (LDL76_13965). Alternatively: 6-Phospho-D-gluconate + NAD+ <=> D-Ribulose 5-phosphate + CO2 + NADH + H+ (R10221, EC 1.1.1.343). Catalysed by 6-phosphogluconate dehydrogenase: gndA.
4) D-Ribulose 5-phosphate <=> D-Xylulose 5-phosphate. Reaction R01529 (rpe), as in step 4 of module M00007.
5) From the product of step 3: D-Ribulose 5-phosphate <=> D-Ribose 5-phosphate. Reaction R01056 (rpiB), as in step 5 of module M00007.
6) D-Ribose 5-phosphate + D-Xylulose 5-phosphate <=> Sedoheptulose 7-phosphate + D-Glyceraldehyde 3-phosphate. Reaction R01641 (LDL76_00160, LDL76_00165, LDL76_09485, LDL76_09490), as in step 3 of module M00007.
7) Sedoheptulose 7-phosphate + D-Glyceraldehyde 3-phosphate <=> D-Erythrose 4-phosphate + D-Fructose 6-phosphate. Reaction R08575 (fsa), as in step 2 of module M00007.
